Microbial metabolism in diverse environments - Scedosporium apiospermum (part 2 of 2)
KEGG pathway sapo01120
Organism: Scedosporium apiospermum (Eukaryotes > Fungi > Ascomycetes > Sordariomycetes)
Projected from a reference pathway through KEGG orthologs, so not all of it need apply to this organism.

[Further reactions]
(S)-3-Hydroxybutanoyl-CoA <=> Acetoacetyl-CoA. (S)-3-Hydroxybutanoyl-CoA + NADP+ <=> Acetoacetyl-CoA + NADPH + H+ (R01976, EC 1.1.1.157). Catalysed by 3-hydroxybutyryl-CoA dehydrogenase: SAPIO_CDS9709.
L-Glutamate <=> L-Glutamine. 2 L-Glutamate + NAD+ <=> L-Glutamine + 2-Oxoglutarate + NADH + H+ (R00093, EC 1.4.1.14). Catalysed by glutamate synthase (NADH): SAPIO_CDS0981.
L-Glutamate <=> 2-Oxoglutarate. L-Glutamate + NAD+ + H2O <=> 2-Oxoglutarate + Ammonia + NADH + H+ (R00243, EC 1.4.1.2). Catalysed by glutamate dehydrogenase: SAPIO_CDS2110.
2-Oxoglutarate <=> Succinyl-CoA. 2-Oxoglutarate + CoA + NAD+ <=> Succinyl-CoA + CO2 + NADH + H+ (R08549, EC 1.2.1.105). Catalysed by 2-oxoglutarate dehydrogenase E1 component: SAPIO_CDS2832; dihydrolipoyl dehydrogenase: SAPIO_CDS4534; 2-oxoglutarate dehydrogenase E2 component (dihydrolipoamide succinyltransferase): SAPIO_CDS4550.
L-Glutamate <=> 4-Aminobutanoate. L-Glutamate <=> 4-Aminobutanoate + CO2 (R00261, EC 4.1.1.15). Catalysed by glutamate decarboxylase: SAPIO_CDS0908, SAPIO_CDS4462.
4-Aminobutanoate <=> Succinate semialdehyde. 4-Aminobutanoate + 2-Oxoglutarate <=> Succinate semialdehyde + L-Glutamate (R01648, EC 2.6.1.19). Catalysed by 4-aminobutyrate aminotransferase / (S)-3-amino-2-methylpropionate transaminase: SAPIO_CDS2330, SAPIO_CDS2936, SAPIO_CDS6298.
L-Glutamate <=> L-Glutamyl-tRNA(Glu). tRNA(Glu) + L-Glutamate + ATP <=> L-Glutamyl-tRNA(Glu) + Diphosphate + AMP (R05578, EC 6.1.1.17). Catalysed by glutamyl-tRNA synthetase: SAPIO_CDS9735.
5-Aminolevulinate <=> Porphobilinogen. 2 5-Aminolevulinate <=> Porphobilinogen + 2 H2O (R00036, EC 4.2.1.24). Catalysed by porphobilinogen synthase: SAPIO_CDS10691.
Uroporphyrinogen III <=> Precorrin 2. 2 S-Adenosyl-L-methionine + Uroporphyrinogen III <=> 2 S-Adenosyl-L-homocysteine + Precorrin 2 (R03194, EC 2.1.1.107). Catalysed by uroporphyrin-III C-methyltransferase: SAPIO_CDS10148.
Precorrin 2 <=> Sirohydrochlorin. Precorrin 2 + NAD+ <=> Sirohydrochlorin + NADH + H+ (R03947, EC 1.3.1.76). Catalysed by precorrin-2 dehydrogenase / sirohydrochlorin ferrochelatase: SAPIO_CDS1496.
Isocitrate <=> Glyoxylate. Isocitrate <=> Succinate + Glyoxylate (R00479, EC 4.1.3.1). Catalysed by isocitrate/methylisocitrate lyase: SAPIO_CDS10138, SAPIO_CDS2706.
Isocitrate <=> 2-Oxoglutarate. Isocitrate + NAD+ <=> 2-Oxoglutarate + CO2 + NADH + H+ (R00709, EC 1.1.1.41). Catalysed by isocitrate dehydrogenase (NAD+): SAPIO_CDS0775, SAPIO_CDS7092.
3-Phospho-D-glycerate <=> 3-Phosphonooxypyruvate. 3-Phospho-D-glycerate + NAD+ <=> 3-Phosphonooxypyruvate + NADH + H+ (R01513, EC 1.1.1.95). Catalysed by D-3-phosphoglycerate dehydrogenase / 2-oxoglutarate reductase: SAPIO_CDS10385, SAPIO_CDS8126.
D-Ribose 5-phosphate <=> 5-Phospho-alpha-D-ribose 1-diphosphate. ATP + D-Ribose 5-phosphate <=> AMP + 5-Phospho-alpha-D-ribose 1-diphosphate (R01049, EC 2.7.6.1). Catalysed by ribose-phosphate pyrophosphokinase: SAPIO_CDS4000, SAPIO_CDS9100, SAPIO_CDS9797.
L-Pipecolate <=> (S)-2,3,4,5-Tetrahydropyridine-2-carboxylate. L-Pipecolate + Oxygen <=> (S)-2,3,4,5-Tetrahydropyridine-2-carboxylate + Hydrogen peroxide (R02204, EC 1.5.3.7). Catalysed by sarcosine oxidase / L-pipecolate oxidase: SAPIO_CDS4475, SAPIO_CDS4982.
Hydrogen sulfide + O-Acetyl-L-serine <=> Acetate + L-Cysteine. O-Acetyl-L-serine + Hydrogen sulfide <=> L-Cysteine + Acetate (R00897, EC 2.5.1.47). Catalysed by cysteine synthase: SAPIO_CDS5753; O-acetylhomoserine/O-acetylserine sulfhydrylase: SAPIO_CDS6687.
L-Serine <=> 5,10-Methylenetetrahydromethanopterin. L-Serine + 5,6,7,8-Tetrahydromethanopterin <=> 5,10-Methylenetetrahydromethanopterin + Glycine + H2O (R09099, EC 2.1.2.1). Catalysed by glycine hydroxymethyltransferase: SAPIO_CDS5029, SAPIO_CDS6322, SAPIO_CDS8538.
2-Phospho-D-glycerate <=> 3-Phospho-D-glycerate (R01518, EC 5.4.2.11, 5.4.2.12). Catalysed by 2,3-bisphosphoglycerate-dependent phosphoglycerate mutase: SAPIO_CDS2538; 2,3-bisphosphoglycerate-independent phosphoglycerate mutase: SAPIO_CDS5024.
alpha-D-Glucose 6-phosphate <=> beta-D-Fructose 6-phosphate (R02740, EC 5.3.1.9). Catalysed by glucose-6-phosphate isomerase: SAPIO_CDS8485.
Phenylacetic acid <=> 2-Hydroxyphenylacetate. Phenylacetic acid + [Reduced NADPH---hemoprotein reductase] + Oxygen <=> 2-Hydroxyphenylacetate + [Oxidized NADPH---hemoprotein reductase] + H2O (R05487, EC 1.14.14.54). Catalysed by phenylacetate 2-hydroxylase: SAPIO_CDS6228, SAPIO_CDS6571.
Homogentisate <=> 4-Maleylacetoacetate. Homogentisate + Oxygen <=> 4-Maleylacetoacetate (R02519, EC 1.13.11.5). Catalysed by homogentisate 1,2-dioxygenase: SAPIO_CDS10917, SAPIO_CDS1219, SAPIO_CDS5012, SAPIO_CDS6382, SAPIO_CDS6861, SAPIO_CDS6868.
2,5-Dihydroxybenzoate <=> Maleylpyruvate. 2,5-Dihydroxybenzoate + Oxygen <=> Maleylpyruvate (R02656, EC 1.13.11.4). Catalysed by gentisate 1,2-dioxygenase: SAPIO_CDS0603, SAPIO_CDS4815.
3-Fumarylpyruvate <=> Fumarate + Pyruvate. 3-Fumarylpyruvate + H2O <=> Fumarate + Pyruvate (R01085, EC 3.7.1.5). Catalysed by acylpyruvate hydrolase: SAPIO_CDS3435.
Benzoate <=> 4-Hydroxybenzoate. Benzoate + [Reduced NADPH---hemoprotein reductase] + Oxygen <=> 4-Hydroxybenzoate + [Oxidized NADPH---hemoprotein reductase] + H2O (R01295, EC 1.14.14.92). Catalysed by benzoate 4-monooxygenase: SAPIO_CDS0587.
Formate <=> CO2. Formate + NAD+ <=> H+ + CO2 + NADH (R00519, EC 1.17.1.9). Catalysed by formate dehydrogenase: SAPIO_CDS0320.
S-(Hydroxymethyl)glutathione <=> S-Formylglutathione. S-(Hydroxymethyl)glutathione + NAD+ <=> S-Formylglutathione + NADH + H+ (R06983, EC 1.1.1.284). Catalysed by S-(hydroxymethyl)glutathione dehydrogenase / alcohol dehydrogenase: SAPIO_CDS8626.
S-Formylglutathione <=> Formate. S-Formylglutathione + H2O <=> Formate + Glutathione (R00527, EC 3.1.2.12). Catalysed by S-formylglutathione hydrolase: SAPIO_CDS5813.
5-Methyltetrahydrofolate <=> 5,10-Methylenetetrahydrofolate. 5-Methyltetrahydrofolate + NADP+ <=> 5,10-Methylenetetrahydrofolate + NADPH + H+ (R01224, EC 1.5.1.53). Catalysed by methylenetetrahydrofolate reductase (NADPH): SAPIO_CDS7226.
D-Gluconic acid <=> 6-Phospho-D-gluconate. ATP + D-Gluconic acid <=> ADP + 6-Phospho-D-gluconate (R01737, EC 2.7.1.12). Catalysed by gluconokinase: SAPIO_CDS3504.
2-Dehydro-3-deoxy-D-gluconate <=> (4S)-4,6-Dihydroxy-2,5-dioxohexanoate. 2-Dehydro-3-deoxy-D-gluconate + NAD+ <=> (4S)-4,6-Dihydroxy-2,5-dioxohexanoate + NADH + H+ (R01542, EC 1.1.1.127). Catalysed by 2-dehydro-3-deoxy-D-gluconate 5-dehydrogenase: SAPIO_CDS5115.
Xanthine <=> Urate. Xanthine + NAD+ + H2O <=> Urate + NADH + H+ (R02103, EC 1.17.1.4). Catalysed by xanthine dehydrogenase/oxidase: SAPIO_CDS0916.
Urate <=> 5-Hydroxyisourate. Urate + Oxygen + H2O <=> 5-Hydroxyisourate + Hydrogen peroxide (R02106, EC 1.7.3.3). Catalysed by urate oxidase: SAPIO_CDS2119.
Allantoate <=> (S)-Ureidoglycolate + Urea. Allantoate + H2O <=> (S)-Ureidoglycolate + Urea (R02422, EC 3.5.3.4). Catalysed by allantoicase: SAPIO_CDS5142.
Urea <=> HCO3- + Ammonia. Urea + 2 H2O <=> HCO3- + 2 Ammonia (R13420, EC 3.5.1.5). Catalysed by urease: SAPIO_CDS5483.
Ammonia <=> L-Glutamine. ATP + L-Glutamate + Ammonia <=> ADP + Orthophosphate + L-Glutamine (R00253, EC 6.3.1.2). Catalysed by glutamine synthetase: SAPIO_CDS10143, SAPIO_CDS2633, SAPIO_CDS8048.
1,3,7-Trimethyluric acid <=> 3,6,8-Trimethylallantoin. 1,3,7-Trimethyluric acid + Oxygen + 2 H2O <=> 3,6,8-Trimethylallantoin + CO2 + Hydrogen peroxide (R07981, EC 1.7.3.3). Catalysed by urate oxidase: SAPIO_CDS2119.
Acrylic acid <=> Acrylamide. Acrylic acid + Ammonia <=> Acrylamide + H2O (R05551, EC 3.5.1.4). Catalysed by amidase: SAPIO_CDS0090, SAPIO_CDS0396, SAPIO_CDS0598, SAPIO_CDS1884, SAPIO_CDS2377, SAPIO_CDS2420, SAPIO_CDS2502, SAPIO_CDS8601.
Sulfate <=> Adenylyl sulfate. ADP + Sulfate <=> Orthophosphate + Adenylyl sulfate (R00530, EC 2.7.7.5). Catalysed by sulfate adenylyltransferase (ADP) / ATP adenylyltransferase: SAPIO_CDS5992.
O-Succinyl-L-homoserine + Hydrogen sulfide <=> L-Homocysteine + Succinate (R01288, EC 2.5.1.48). Catalysed by cystathionine gamma-synthase: SAPIO_CDS3342, SAPIO_CDS4544, SAPIO_CDS6153.
Hydrogen sulfide <=> S-Sulfanylglutathione. Hydrogen sulfide + Glutathione + Quinone <=> S-Sulfanylglutathione + Hydroquinone (R11929, EC 1.8.5.8). Catalysed by eukaryotic sulfide quinone oxidoreductase: SAPIO_CDS9428.
Methanol <=> Formaldehyde. Methanol + Oxygen <=> Formaldehyde + Hydrogen peroxide (R00608, EC 1.1.3.13). Catalysed by alcohol oxidase: SAPIO_CDS2494, SAPIO_CDS4124, SAPIO_CDS9833.
Nitric oxide <=> Nitrous oxide. 2 Nitric oxide + NADH + H+ <=> Nitrous oxide + NAD+ + H2O (R02492, EC 1.7.1.14). Catalysed by fungal nitric oxide reductase: SAPIO_CDS4621.
Nitric oxide <=> Nitrous oxide. 2 Nitric oxide + NADPH + H+ <=> Nitrous oxide + NADP+ + H2O (R09446, EC 1.7.1.14). Catalysed by fungal nitric oxide reductase: SAPIO_CDS4621.
Nitric oxide <=> Nitrous oxide. Nitric oxide + Azide <=> Nitrous oxide + Nitrogen (R09808, EC 1.7.1.14). Catalysed by fungal nitric oxide reductase: SAPIO_CDS4621.
Nitric oxide <=> Nitrous oxide. Nitric oxide + Ammonia <=> Nitrous oxide + H2O (R09809, EC 1.7.1.14). Catalysed by fungal nitric oxide reductase: SAPIO_CDS4621.
Thiosulfate <=> Sulfite. Thiosulfate + Cyanide ion <=> Sulfite + Thiocyanate (R01931, EC 2.8.1.1). Catalysed by thiosulfate/3-mercaptopyruvate sulfurtransferase: SAPIO_CDS5589.
D-Glucose 1-phosphate <=> UDP-glucose. UTP + D-Glucose 1-phosphate <=> Diphosphate + UDP-glucose (R00289, EC 2.7.7.9). Catalysed by UTP--glucose-1-phosphate uridylyltransferase: SAPIO_CDS3470.
UDP-glucose <=> UDP-glucuronate. UDP-glucose + H2O + 2 NAD+ <=> UDP-glucuronate + 2 NADH + 2 H+ (R00286, EC 1.1.1.22). Catalysed by UDPglucose 6-dehydrogenase: SAPIO_CDS1482.
Ethanol <=> Acetaldehyde. Ethanol + NADP+ <=> Acetaldehyde + NADPH + H+ (R00746, EC 1.1.1.2). Catalysed by alcohol dehydrogenase (NADP+): SAPIO_CDS5988, SAPIO_CDS6399, SAPIO_CDS7828.
Ethanol <=> Acetaldehyde. Ethanol + NAD+ <=> Acetaldehyde + NADH + H+ (R00754, EC 1.1.1.1). Catalysed by S-(hydroxymethyl)glutathione dehydrogenase / alcohol dehydrogenase: SAPIO_CDS8626; alcohol dehydrogenase, propanol-preferring: SAPIO_CDS0266, SAPIO_CDS1853, SAPIO_CDS4226, SAPIO_CDS6592, SAPIO_CDS6738, SAPIO_CDS6763.
D-Fructose <=> D-Fructose 1-phosphate. ATP + D-Fructose <=> ADP + D-Fructose 1-phosphate (R00866, EC 2.7.1.3). Catalysed by ketohexokinase: SAPIO_CDS10423.
D-Fructose 1-phosphate <=> Glycerone phosphate. D-Fructose 1-phosphate <=> Glycerone phosphate + D-Glyceraldehyde (R02568, EC 4.1.2.13). Catalysed by fructose-bisphosphate aldolase, class II: SAPIO_CDS4847, SAPIO_CDS8665.
alpha-D-Glucose <=> beta-D-Glucose (R01602, EC 5.1.3.3). Catalysed by aldose 1-epimerase: SAPIO_CDS1441, SAPIO_CDS4411, SAPIO_CDS6751, SAPIO_CDS6970.
D-Glucono-1,5-lactone <=> D-Gluconic acid. D-Glucono-1,5-lactone + H2O <=> D-Gluconic acid (R01519, EC 3.1.1.17). Catalysed by gluconolactonase: SAPIO_CDS4844.
beta-D-Glucose <=> beta-D-Glucose 6-phosphate. ATP + beta-D-Glucose <=> ADP + beta-D-Glucose 6-phosphate (R01600, EC 2.7.1.1). Catalysed by hexokinase: SAPIO_CDS3345, SAPIO_CDS5192, SAPIO_CDS9087.
alpha-D-Glucose <=> alpha-D-Glucose 6-phosphate. ATP + alpha-D-Glucose <=> ADP + alpha-D-Glucose 6-phosphate (R01786, EC 2.7.1.1). Catalysed by hexokinase: SAPIO_CDS3345, SAPIO_CDS5192, SAPIO_CDS9087.
D-Glucose 1-phosphate <=> alpha-D-Glucose 6-phosphate (R00959, EC 5.4.2.2). Catalysed by phosphoglucomutase: SAPIO_CDS3204.
Pyridoxine <=> Pyridoxal. Pyridoxine + NADP+ <=> Pyridoxal + NADPH + H+ (R01708, EC 1.1.1.65). Catalysed by pyridoxine 4-dehydrogenase: SAPIO_CDS2013, SAPIO_CDS3178.
Pyridoxamine <=> Pyridoxal. Pyridoxamine + H2O + Oxygen <=> Pyridoxal + Ammonia + Hydrogen peroxide (R01710, EC 1.4.3.5). Catalysed by pyridoxamine 5'-phosphate oxidase: SAPIO_CDS7514.
Pyridoxine <=> Pyridoxal. Pyridoxine + Oxygen <=> Pyridoxal + Hydrogen peroxide (R01711, EC 1.4.3.5). Catalysed by pyridoxamine 5'-phosphate oxidase: SAPIO_CDS7514.
L-Homoserine <=> O-Phospho-L-homoserine. ATP + L-Homoserine <=> ADP + O-Phospho-L-homoserine (R01771, EC 2.7.1.39). Catalysed by homoserine kinase: SAPIO_CDS10761.
O-Phospho-L-homoserine <=> L-Threonine. O-Phospho-L-homoserine + H2O <=> L-Threonine + Orthophosphate (R01466, EC 4.2.3.1). Catalysed by threonine synthase: SAPIO_CDS6684.
L-Threonine <=> Glycine. L-Threonine <=> Glycine + Acetaldehyde (R00751, EC 4.1.2.48). Catalysed by threonine aldolase: SAPIO_CDS3255.
L-Homoserine <=> L-Aspartate 4-semialdehyde. L-Homoserine + NAD+ <=> L-Aspartate 4-semialdehyde + NADH + H+ (R01773, EC 1.1.1.3). Catalysed by homoserine dehydrogenase: SAPIO_CDS5456.
L-Homoserine <=> L-Aspartate 4-semialdehyde. L-Homoserine + NADP+ <=> L-Aspartate 4-semialdehyde + NADPH + H+ (R01775, EC 1.1.1.3). Catalysed by homoserine dehydrogenase: SAPIO_CDS5456.
L-Homoserine <=> O-Succinyl-L-homoserine. Succinyl-CoA + L-Homoserine <=> CoA + O-Succinyl-L-homoserine (R01777, EC 2.3.1.46). Catalysed by homoserine O-acetyltransferase/O-succinyltransferase: SAPIO_CDS7027.
Pectate <=> 4-(4-Deoxy-alpha-D-gluc-4-enuronosyl)-D-galacturonate. Pectate <=> 4-(4-Deoxy-alpha-D-gluc-4-enuronosyl)-D-galacturonate + Pectate (R02361, EC 4.2.2.2). Catalysed by pectate lyase: SAPIO_CDS4381.
(S)-Lactate <=> Pyruvate. (S)-Lactate + NAD+ <=> Pyruvate + NADH + H+ (R00703, EC 1.1.1.27). Catalysed by L-lactate dehydrogenase: SAPIO_CDS0110, SAPIO_CDS4225, SAPIO_CDS7811.
L-Rhamnono-1,4-lactone <=> L-Rhamnonate. L-Rhamnono-1,4-lactone + H2O <=> L-Rhamnonate (R03772, EC 3.1.1.65). Catalysed by L-rhamnono-1,4-lactonase: SAPIO_CDS10631.
L-Rhamnonate <=> 2-Dehydro-3-deoxy-L-rhamnonate. L-Rhamnonate <=> 2-Dehydro-3-deoxy-L-rhamnonate + H2O (R03774, EC 4.2.1.90). Catalysed by L-rhamnonate dehydratase: SAPIO_CDS8513.
2-Dehydro-3-deoxy-L-rhamnonate <=> (S)-Lactaldehyde. 2-Dehydro-3-deoxy-L-rhamnonate <=> (S)-Lactaldehyde + Pyruvate (R02261, EC 4.1.2.53). Catalysed by 2-keto-3-deoxy-L-rhamnonate aldolase: SAPIO_CDS10762.
3-Hydroxyphenylacetate <=> Homogentisate. 3-Hydroxyphenylacetate + Oxygen + NADPH + H+ <=> Homogentisate + NADP+ + H2O (R02517, EC 1.14.13.63). Catalysed by 3-hydroxyphenylacetate 6-hydroxylase: SAPIO_CDS1218.
epsilon-Caprolactone <=> 6-Hydroxyhexanoic acid. epsilon-Caprolactone + H2O <=> 6-Hydroxyhexanoic acid (R03751, EC 3.1.1.17). Catalysed by gluconolactonase: SAPIO_CDS4844.
6-Hydroxyhexanoic acid <=> Adipate semialdehyde. 6-Hydroxyhexanoic acid + NADP+ <=> Adipate semialdehyde + NADPH + H+ (R05231, EC 1.1.1.2). Catalysed by alcohol dehydrogenase (NADP+): SAPIO_CDS5988, SAPIO_CDS6399, SAPIO_CDS7828.
3-Hydroxy-3-(4-methylpent-3-en-1-yl)glutaryl-CoA <=> 7-Methyl-3-oxo-6-octenoyl-CoA. 3-Hydroxy-3-(4-methylpent-3-en-1-yl)glutaryl-CoA <=> 7-Methyl-3-oxo-6-octenoyl-CoA + Acetate (R08090, EC 4.1.3.4). Catalysed by hydroxymethylglutaryl-CoA lyase: SAPIO_CDS1135, SAPIO_CDS4967, SAPIO_CDS7759, SAPIO_CDS9506.
O-Phospho-L-serine <=> 3-Phosphonooxypyruvate. O-Phospho-L-serine + 2-Oxoglutarate <=> 3-Phosphonooxypyruvate + L-Glutamate (R04173, EC 2.6.1.52). Catalysed by phosphoserine aminotransferase: SAPIO_CDS4483.
Parathion <=> Paraoxon. Parathion + [Reduced NADPH---hemoprotein reductase] + Oxygen <=> Paraoxon + [Oxidized NADPH---hemoprotein reductase] + Sulfur + H2O (R05259, EC 1.14.14.1). Catalysed by cytochrome P450 / NADPH-cytochrome P450 reductase: SAPIO_CDS6472, SAPIO_CDS8019.
Chloroacetaldehyde <=> Chloroacetic acid. Chloroacetaldehyde + NAD+ + H2O <=> Chloroacetic acid + NADH + H+ (R05286, EC 1.2.1.3). Catalysed by aldehyde dehydrogenase (NAD+): SAPIO_CDS10584, SAPIO_CDS1865, SAPIO_CDS2331, SAPIO_CDS5016, SAPIO_CDS5782, SAPIO_CDS6636, SAPIO_CDS6761, SAPIO_CDS7761, SAPIO_CDS7956, SAPIO_CDS7977, SAPIO_CDS9267.
trans-3-Chloro-2-propene-1-ol <=> trans-3-Chloroallyl aldehyde. trans-3-Chloro-2-propene-1-ol + NAD+ <=> trans-3-Chloroallyl aldehyde + NADH + H+ (R05233, EC 1.1.1.1). Catalysed by S-(hydroxymethyl)glutathione dehydrogenase / alcohol dehydrogenase: SAPIO_CDS8626; alcohol dehydrogenase, propanol-preferring: SAPIO_CDS0266, SAPIO_CDS1853, SAPIO_CDS4226, SAPIO_CDS6592, SAPIO_CDS6738, SAPIO_CDS6763.
trans-3-Chloroallyl aldehyde <=> trans-3-Chloroacrylic acid. trans-3-Chloroallyl aldehyde + H2O <=> trans-3-Chloroacrylic acid + 2 H+ (R05237, EC 1.2.1.3). Catalysed by aldehyde dehydrogenase (NAD+): SAPIO_CDS10584, SAPIO_CDS1865, SAPIO_CDS2331, SAPIO_CDS5016, SAPIO_CDS5782, SAPIO_CDS6636, SAPIO_CDS6761, SAPIO_CDS7761, SAPIO_CDS7956, SAPIO_CDS7977, SAPIO_CDS9267.
cis-3-Chloro-2-propene-1-ol <=> cis-3-Chloroallyl aldehyde. cis-3-Chloro-2-propene-1-ol + NAD+ <=> cis-3-Chloroallyl aldehyde + NADH + H+ (R05234, EC 1.1.1.1). Catalysed by S-(hydroxymethyl)glutathione dehydrogenase / alcohol dehydrogenase: SAPIO_CDS8626; alcohol dehydrogenase, propanol-preferring: SAPIO_CDS0266, SAPIO_CDS1853, SAPIO_CDS4226, SAPIO_CDS6592, SAPIO_CDS6738, SAPIO_CDS6763.
cis-3-Chloroallyl aldehyde <=> cis-3-Chloroacrylic acid. cis-3-Chloroallyl aldehyde + H2O <=> cis-3-Chloroacrylic acid + 2 H+ (R05238, EC 1.2.1.3). Catalysed by aldehyde dehydrogenase (NAD+): SAPIO_CDS10584, SAPIO_CDS1865, SAPIO_CDS2331, SAPIO_CDS5016, SAPIO_CDS5782, SAPIO_CDS6636, SAPIO_CDS6761, SAPIO_CDS7761, SAPIO_CDS7956, SAPIO_CDS7977, SAPIO_CDS9267.
1-Hydroxymethylnaphthalene <=> 1-Naphthaldehyde. 1-Hydroxymethylnaphthalene + NAD+ <=> 1-Naphthaldehyde + NADH + H+ (R06917, EC 1.1.1.1). Catalysed by S-(hydroxymethyl)glutathione dehydrogenase / alcohol dehydrogenase: SAPIO_CDS8626; alcohol dehydrogenase, propanol-preferring: SAPIO_CDS0266, SAPIO_CDS1853, SAPIO_CDS4226, SAPIO_CDS6592, SAPIO_CDS6738, SAPIO_CDS6763.
(2-Naphthyl)methanol <=> 2-Naphthaldehyde. (2-Naphthyl)methanol + NAD+ <=> 2-Naphthaldehyde + NADH + H+ (R06927, EC 1.1.1.1). Catalysed by S-(hydroxymethyl)glutathione dehydrogenase / alcohol dehydrogenase: SAPIO_CDS8626; alcohol dehydrogenase, propanol-preferring: SAPIO_CDS0266, SAPIO_CDS1853, SAPIO_CDS4226, SAPIO_CDS6592, SAPIO_CDS6738, SAPIO_CDS6763.
2-Phenylacetamide <=> Phenylacetic acid. 2-Phenylacetamide + H2O <=> Phenylacetic acid + Ammonia (R02540, EC 3.5.1.4). Catalysed by amidase: SAPIO_CDS0090, SAPIO_CDS0396, SAPIO_CDS0598, SAPIO_CDS1884, SAPIO_CDS2377, SAPIO_CDS2420, SAPIO_CDS2502, SAPIO_CDS8601.
Phenylacetonitrile <=> Phenylacetic acid. Phenylacetonitrile + 2 H2O <=> Phenylacetic acid + Ammonia (R07855, EC 3.5.5.1). Catalysed by nitrilase: SAPIO_CDS1124.
Benzonitrile <=> Benzoate. Benzonitrile + 2 H2O <=> Benzoate + Ammonia (R05591, EC 3.5.5.1). Catalysed by nitrilase: SAPIO_CDS1124.
Benzamide <=> Benzoate. Benzamide + H2O <=> Benzoate + Ammonia (R05590, EC 3.5.1.4). Catalysed by amidase: SAPIO_CDS0090, SAPIO_CDS0396, SAPIO_CDS0598, SAPIO_CDS1884, SAPIO_CDS2377, SAPIO_CDS2420, SAPIO_CDS2502, SAPIO_CDS8601.

[Other genes on the map]
SAPIO_CDS9533: Isopenicillin N epimerase component 2 [K01796; EC 5.1.99.4]
SAPIO_CDS9455: Alcohol dehydrogenase (NADP(+)) [K18107; EC 1.1.1.372]

[Modules complete in this genome]
Formaldehyde assimilation, xylulose monophosphate pathway (M00344)
Pentose phosphate pathway, non-oxidative phase, fructose-6P => ribose-5P (M00007)
Assimilatory nitrate reduction, nitrate => ammonia (M00531)
